Lipopolysaccharide biosynthesis in Ralstonia mannitolilytica
Subsystem of KBase model GCF_000954135.1, a genome-scale metabolic model of Ralstonia mannitolilytica. It holds 18 reactions and 16 genes.
The model file names no subsystems; reactions are grouped by the subsystem or pathway that their identifiers have in BiGG, VMH, KEGG or MetaCyc, so a group may be only a fragment of its pathway.

1. phosphoenolpyruvate:D-arabinose-5-phosphate C-(1-carboxyvinyl)transferase (phosphate-hydrolysing, 2-carboxy-2-oxoethyl-forming) (rxn02331_c0), EC 2.5.1.55, 4.1.2.16
   H2O + Phosphoenolpyruvate + D-Arabinose5-phosphate → Phosphate + 3-Deoxy-D-manno-octulosonate8-phosphate  (cytosol)
   Genes: kdsA

2. 3-Deoxy-D-manno-octulosonate-8-phosphate 8-phosphohydrolase (rxn02404_c0), EC 3.1.3.45
   H2O + 3-Deoxy-D-manno-octulosonate8-phosphate → Phosphate + KDO  (cytosol)
   Genes: TK49_RS05115

3. CTP:3-deoxy-D-manno-octulosonate cytidylyltransferase (rxn02405_c0), EC 2.7.7.38
   CTP + KDO → PPi + H+ + CMP-KDO  (cytosol)
   Genes: kdsB

4. CMP-3-deoxy-D-manno-oct-2-ulosonate:(KDO)-lipid IVA 3-deoxy-D-manno-oct-2-ulosonate transferase (rxn03439_c0), EC 2.4.99.13
   CMP-KDO + KDO-lipid IV(A) ⇌ CMP + H+ + kdo2-lipid iva  (cytosol)
   Genes: waaA

5. Endotoxin Synthesis (lauroyl transferase) (rxn06865_c0), EC 2.3.1.-, 2.3.1.241
   kdo2-lipid iva + Dodecanoyl-ACP → Lauroyl-KDO2-lipid IV(A) + ACP  (cytosol)
   Genes: TK49_RS16950 and TK49_RS03770 and TK49_RS03765

6. Endotoxin Synthesis (myristoyl transferase) (rxn06848_c0), EC 2.3.1.-
   Lauroyl-KDO2-lipid IV(A) + Myristoyl-ACP → kdo2-lipid a + ACP  (cytosol)

7. CMP-3-deoxy-D-manno-oct-2-ulosonate:lipid IVA 3-deoxy-D-manno-oct-2-ulosonate transferase (rxn03182_c0), EC 2.4.99.12
   CMP-KDO + Lipid IV(A) ⇌ CMP + H+ + KDO-lipid IV(A)  (cytosol)
   Genes: waaA

8. (R)-3-Hydroxytetradecanoly-[acyl-carrier-protein]:UDP-N-acetyl-glucosamine 3-O-(3-hydroxytetradecanoyl)transferase (rxn06729_c0), EC 2.3.1.129
   UDP-N-acetylglucosamine + H+ + HMA → UDP-3-O-(beta-hydroxymyristoyl)-N-acetylglucosamine + ACP  (cytosol)
   Genes: lpxA

9. UDP-3-O-[(3R)-3-hydroxymyristoyl]-N-acetylglucosamine amidohydrolase (rxn03146_c0), EC 3.5.1.108
   H2O + UDP-3-O-(beta-hydroxymyristoyl)-N-acetylglucosamine ⇌ Acetate + UDP-3-O-(beta-hydroxymyristoyl)-D-glucosamine  (cytosol)
   Genes: lpxC

10. (3R)-3-hydroxymyristoyl-[acyl-carrier protein]:UDP-3-O-[(3R)-3-hydroxymyristoyl]-alpha-D-glucosamine N-acetyltransferase (rxn06723_c0), EC 2.3.1.191
   UDP-3-O-(beta-hydroxymyristoyl)-D-glucosamine + HMA → UDP-2,3-bis(3-hydroxytetradecanoyl)glucosamine + ACP  (cytosol)
   Genes: lpxD

11. UDP-2,3-bis(3-hydroxytetradecanoyl)glucosamine:2,3-bis-(3-hydroxytetradecanoyl)-alpha-D-glucosaminyl-1-phosphate 2,3-bis(3-hydroxytetradecanoyl)-glucosaminyltransferase (rxn03159_c0), EC 2.4.1.182
   UDP-2,3-bis(3-hydroxytetradecanoyl)glucosamine + Lipid X ⇌ UDP + Lipid A disaccharide  (cytosol)
   Genes: lpxB

12. ATP:2,3,2',3'-tetrakis(3-hydroxytetradecanoyl)-D-glucosaminyl-beta-D-1,6-glucosaminyl-alpha-phosphate 4-O'-phosphotransferase (rxn03181_c0), EC 2.7.1.130
   ATP + Lipid A disaccharide ⇌ ADP + H+ + Lipid IV(A)  (cytosol)
   Genes: lpxK

13. UDP-2,3-bis[(3R)-3-hydroxymyristoyl]-alpha-D-glucosamine 2,3-bis[(3R)-3-hydroxymyristoyl]-beta-D-glucosaminyl 1-phosphate phosphohydrolase (rxn03130_c0), EC 3.6.1.54
   H2O + UDP-2,3-bis(3-hydroxytetradecanoyl)glucosamine → 2 H+ + UMP + Lipid X  (cytosol)
   Genes: TK49_RS09900

14. D-glycero-beta-D-manno-heptose-7-phosphate aldose-ketose-isomerase (rxn03917_c0), EC 5.3.1.28
   Sedoheptulose7-phosphate → D-Glycero-D-manno-heptose7-phosphate  (cytosol)

15. ATP:D-glycero-beta-D-manno-heptose 7-phosphate 1-phosphotransferase (rxn03918_c0), EC 2.7.1.167
   ATP + D-Glycero-D-manno-heptose7-phosphate → ADP + H+ + D-Glycero-D-manno-heptose1-7-bisphosphate  (cytosol)

16. D-glycero-beta-D-manno-heptose 1,7-bisphosphate 7-phosphohydrolase (rxn03919_c0), EC 3.1.3.82
   H2O + D-Glycero-D-manno-heptose1-7-bisphosphate → Phosphate + D-Glycero-D-manno-heptose1-phosphate  (cytosol)
   Genes: gmhB and TK49_RS18675

17. ATP:D-glycero-beta-D-manno-heptose 1-phosphate adenylyltransferase (rxn03916_c0), EC 2.7.7.70
   ATP + D-Glycero-D-manno-heptose1-phosphate → PPi + ADP-D-glycero-D-manno-heptose  (cytosol)

18. ADP-D-glycero-D-manno-heptose 6-epimerase (rxn03511_c0), EC 5.1.3.20
   ADP-D-glycero-D-manno-heptose ⇌ ADP-L-glycero-D-manno-heptose  (cytosol)
   Genes: rfaD

Genes: lpxK, kdsA, TK49_RS05115, gmhB, TK49_RS18675, lpxB, lpxD, lpxC, kdsB, TK49_RS16950, TK49_RS03770, TK49_RS03765, waaA, lpxA, TK49_RS09900, rfaD